# Inositol phosphate metabolism - Achromobacter sp. E1
KEGG pathway achm00562
Organism: Achromobacter sp. E1 (Prokaryotes > Bacteria > Betaproteobacteria > Achromobacter)
Derived from the reference map by orthology, which does not show that the pathway is active here.
Only part of this genome's gene assignments is listed here.
Class: Metabolism > Carbohydrate metabolism

Reactions:
* 1-Phosphatidyl-D-myo-inositol => Inositol 1-phosphate. 1-Phosphatidyl-D-myo-inositol + H2O <=> Inositol 1-phosphate + 1,2-Diacyl-sn-glycerol (R03332, EC 3.1.4.3). Catalysed by phospholipase C: V6V88_10820.
* Glycerone phosphate => D-Glyceraldehyde 3-phosphate. D-Glyceraldehyde 3-phosphate <=> Glycerone phosphate (R01015, EC 5.3.1.1). Catalysed by triosephosphate isomerase (TIM): tpiA (V6V88_05510).
